Lipopolysaccharide biosynthesis in Helicobacter pylori NQ4216
Subsystem of AGORA2 Helicobacter pylori NQ4216, a genome-scale metabolic model of Helicobacter pylori NQ4216, version 2.01. It holds 31 reactions and 20 genes.
Reactions are grouped by the subsystem they have in other AGORA2 strains.

- D-Arabinose 5-phosphate + H2O + Phosphoenolpyruvate <=> 3-Deoxy-D-manno-octulosonate 8-phosphate + phosphate in the cytoplasm. 3-deoxy-D-manno-octulosonic-acid 8-phosphate synthease, reversible (EC 2.5.1.55), encoded by AYS48_RS00910.
- H2O + 3-Deoxy-D-manno-octulosonate 8-phosphate => 3-Deoxy-D-manno-2-octulosonate + phosphate in the cytoplasm. 3-deoxy-manno-octulosonate-8-phosphatase (EC 3.1.3.45), encoded by AYS48_RS00800 or WP_000593686.1.
- CTP + 3-Deoxy-D-manno-2-octulosonate => CMP-3-deoxy-D-manno-octulosonate + Diphosphate in the cytoplasm. 3-deoxy-manno-octulosonate cytidylyltransferase (EC 2.7.7.38), encoded by AYS48_RS02075 or AYS48_RS01995 or WP_000656888.1.
- CMP-3-deoxy-D-manno-octulosonate + KDO-lipid IV(A) <=> CMP + H+ + KDO(2)-lipid IV(A) in the cytoplasm. 3-deoxy-D-manno-octulosonic acid transferase (EC 2.4.99.13), no gene assigned.
- Dodecanoyl-ACP (n-C12:0ACP) + KDO(2)-lipid IV(A) => acyl carrier protein + KDO(2)-lipid IV(A) with laurate in the cytoplasm. Endotoxin Synthesis (lauroyl transferase) (EC 2.3.1.-), encoded by AYS48_RS02325.
- KDO(2)-lipid IV(A) with laurate + Myristoyl-ACP (n-C14:0ACP) => acyl carrier protein + KDO(2)-lipid (A) in the cytoplasm. Endotoxin Synthesis (myristoyl transferase) (EC 2.3.1.-), no gene assigned.
- ADP-L-glycero-D-manno-heptose + KDO(2)-lipid (A) => ADP + H+ + heptosyl-kdo2-lipidA in the cytoplasm. heptosyltransferase I (LPS core synthesis) (EC 2.4.1.-), encoded by AYS48_RS02320 or WP_000684598.1.
- ADP-L-glycero-D-manno-heptose + heptosyl-kdo2-lipidA => ADP + H+ + heptosyl-heptosyl-kdo2-lipidA in the cytoplasm. heptosyltransferase II (LPS core synthesis) (EC 2.4.1.-), encoded by AYS48_RS07295 or AYS48_RS06815.
- ATP + heptosyl-heptosyl-kdo2-lipidA => ADP + H+ + phospho-heptosyl-heptosyl-kdo2-lipidA in the cytoplasm. LPS heptose kinase I (LPS core synthesis) (EC 2.7.1.166), no gene assigned.
- ADP-L-glycero-D-manno-heptose + phospho-heptosyl-heptosyl-kdo2-lipidA => ADP + H+ + heptosyl-phospho-heptosyl-heptosyl-kdo2-lipidA in the cytoplasm. heptosyltransferase III (LPS core synthesis) (EC 2.4.1.-), no gene assigned.
- ATP + heptosyl-phospho-heptosyl-heptosyl-kdo2-lipidA => ADP + H+ + phospho-heptosyl-phospho-heptosyl-heptosyl-kdo2-lipidA in the cytoplasm. LPS heptose kinase II (LPS core synthesis) (EC 2.7.1.167), no gene assigned.
- CMP-3-deoxy-D-manno-octulosonate + phospho-heptosyl-phospho-heptosyl-heptosyl-kdo2-lipidA => CMP + H+ + kdo-phospho-heptosyl-phospho-heptosyl-heptosyl-kdo2-lipidA in the cytoplasm. 3-deoxy-D-manno-octulosonic acid transferase III (LPS core biosynthesis) (EC 2.4.99.12), no gene assigned.
- dTDP-L-rhamnose + kdo-phospho-heptosyl-phospho-heptosyl-heptosyl-kdo2-lipidA => dTDP + H+ + inner core oligosaccharide lipid A (E coli) in the cytoplasm. rhamnosyltransferase I (LPS core biosynthesis) (EC 2.4.1.-), no gene assigned.
- inner core oligosaccharide lipid A (E coli) + UDPglucose => glucosyl-inner core oligosaccharide lipid A + H+ + UDP in the cytoplasm. glucosyltransferase I (LPS core synthesis) (EC 2.4.1.-), no gene assigned.
- glucosyl-inner core oligosaccharide lipid A + UDPglucose => galactosyl-glucosyl-inner core oligosaccharide lipid A + H+ + UDP in the cytoplasm. galactosyltransferase I (LPS core synthesis) (EC 2.4.1.-), no gene assigned.
- galactosyl-glucosyl-inner core oligosaccharide lipid A + UDPglucose => glucosyl-galactosyl-glucosyl-inner core oligosaccharide lipid A + H+ + UDP in the cytoplasm. glucosyltransferase II (LPS core synthesis) (EC 2.4.1.-), no gene assigned.
- glucosyl-galactosyl-glucosyl-inner core oligosaccharide lipid A + UDPglucose => glucosyl-glucosyl-galactosyl-glucosyl-inner core oligosaccharide lipid A + H+ + UDP in the cytoplasm. glucosyltransferase III (LPS core synthesis) (EC 2.4.1.-), no gene assigned.
- ADP-L-glycero-D-manno-heptose + glucosyl-glucosyl-galactosyl-glucosyl-inner core oligosaccharide lipid A => ADP + core oligosaccharide lipid A + H+ in the cytoplasm. heptosyltransferase IV (LPS core synthesis) (EC 2.4.1.56), no gene assigned.
- CMP-3-deoxy-D-manno-octulosonate + 2,3,23-Tetrakis(beta-hydroxymyristoyl)-D-glucosaminyl-1,6-beta-D-glucosamine 1,4-bisphosphate => CMP + H+ + KDO-lipid IV(A) in the cytoplasm. 3-deoxy-D-manno-octulosonic acid transferase (EC 2.4.99.12), no gene assigned.
- D-Arabinose + Pyruvate => 3-Deoxy-D-manno-2-octulosonate in the cytoplasm. 3-Deoxy-D-manno-octulosonate synthase (EC 4.1.2.23), no gene assigned.
- Sedoheptulose 7-phosphate <=> D-Glycero-D-manno-heptose 7-phosphate in the cytoplasm. sedoheptulose 7-phosphate isomerase (reversible) (EC 5.3.1.-), no gene assigned.
- ATP + D-Glycero-D-manno-heptose 7-phosphate => ADP + D-Glycero-D-manno-heptose 1,7-bisphosphate + H+ in the cytoplasm. D-glycero-D-manno-heptose 7-phosphate kinase (EC 2.7.1.167, 2.7.7.70), no gene assigned.
- D-Glycero-D-manno-heptose 1,7-bisphosphate + H2O => D-Glycero-D-manno-heptose 1-phosphate + phosphate in the cytoplasm. D-glycero-D-manno-heptose 1,7-bisphosphate phosphatase (EC 3.1.3.82, 3.1.3.83), encoded by AYS48_RS05760.
- ATP + D-Glycero-D-manno-heptose 1-phosphate + H+ => ADP-D-glycero-D-manno-heptose + Diphosphate in the cytoplasm. D-glycero-D-manno-hepose 1-phosphate adenyltransferase (EC 2.7.1.167, 2.7.7.70), no gene assigned.
- ADP-D-glycero-D-manno-heptose => ADP-L-glycero-D-manno-heptose in the cytoplasm. ADP-D-glycero-D-manno-heptose epimerase (EC 5.1.3.20), encoded by AYS48_RS05755.
- dTDP-4-dehydro-6-deoxy-L-mannose(2-) + H+ + NADPH <=> dTDP-L-rhamnose + NADP+ in the cytoplasm. dTDP-4-dehydrorhamnose reductase, reversible (EC 1.1.1.133), no gene assigned.
- H2O + UDP-3-O-(3-hydroxytetradecanoyl)-N-acetylglucosamine => Acetate + UDP-3-O-(3-hydroxytetradecanoyl)-D-glucosamine in the cytoplasm. UDP-3-O-acetylglucosamine deacetylase (EC 3.5.1.108), encoded by AYS48_RS02885 or WP_000815240.1.
- (R)-3-Hydroxytetradecanoyl-[acyl-carrier protein] + UDP-3-O-(3-hydroxytetradecanoyl)-D-glucosamine => acyl carrier protein + H+ + UDP-2,3-bis(3-hydroxytetradecanoyl)glucosamine in the cytoplasm. UDP-3-O-(3-hydroxymyristoyl)glucosamine acyltransferase (EC 2.3.1.191), encoded by AYS48_RS01900.
- 2,3-Bis(3-hydroxytetradecanoyl)-beta-D-glucosaminyl 1-phosphate + UDP-2,3-bis(3-hydroxytetradecanoyl)glucosamine => H+ + Lipid A Disaccharide + UDP in the cytoplasm. Lipid A disaccaride synthase (EC 2.4.1.182), encoded by AYS48_RS05795 or WP_001142233.1.
- ATP + Lipid A Disaccharide => ADP + H+ + 2,3,23-Tetrakis(beta-hydroxymyristoyl)-D-glucosaminyl-1,6-beta-D-glucosamine 1,4-bisphosphate in the cytoplasm. Tetraacyldisaccharide 4kinase (EC 2.7.1.130), encoded by AYS48_RS02570 or WP_000833857.1.
- H2O + UDP-2,3-bis(3-hydroxytetradecanoyl)glucosamine => 2 H+ + 2,3-Bis(3-hydroxytetradecanoyl)-beta-D-glucosaminyl 1-phosphate + UMP in the cytoplasm. UDP-sugar hydrolase (EC 3.6.1.45), no gene assigned.

Genes: AYS48_RS05755, AYS48_RS02325, AYS48_RS05760, AYS48_RS02320, WP_000684598.1, AYS48_RS07295, AYS48_RS06815, AYS48_RS02075, AYS48_RS01995, WP_000656888.1, AYS48_RS00800, WP_000593686.1, AYS48_RS00910, AYS48_RS05795, WP_001142233.1, AYS48_RS02570, WP_000833857.1, AYS48_RS01900, AYS48_RS02885, WP_000815240.1